A KEGG organism pathway
Organism: Weissella tructae W-1 (Prokaryotes > Bacteria > Bacilli > Weissella)
Genes are placed on KEGG's reference pathway by orthology. The organism may not use every step.
Only part of this genome's gene assignments is listed here.

Genes
  KHQ32_05965: DNA-directed RNA polymerase subunit alpha [K03040; EC 2.7.7.6]
  rpoC (KHQ32_06230): DNA-directed RNA polymerase subunit beta' [K03046; EC 2.7.7.6]
  rpoE (KHQ32_00395): DNA-directed RNA polymerase subunit delta [K03048]
  rpoZ (KHQ32_05060): DNA-directed RNA polymerase subunit omega [K03060; EC 2.7.7.6]

Name of this pathway: RNA polymerase - Weissella tructae W-1
KEGG pathway wtr03020
Class: Genetic Information Processing > Transcription
